Chlorocyclohexane and chlorobenzene degradation in Rhizobium fredii (strain HH103)
Subsystem of Path2Models BMID000000141932, a genome-scale metabolic model of Rhizobium fredii (strain HH103). It holds 14 reactions and 10 genes.
The model assigns no subsystems; reactions are grouped by the KEGG pathway of their KEGG reaction, so a group may be only a fragment of its pathway. Arrows are two-way because the pipeline did not curate directions.

1. 4-carboxymethylenebut-2-en-4-olide lactonohydrolase (MNXR60298_i), EC 3.1.1.45
   H2O + trans-dienelactone <-> H(+) + maleylacetate  (intracellular)
   Genes: SFHH103_00448

2. 4-Carboxymethylenebut-2-en-4-olide lactonohydrolase (MNXR10798_i), EC 3.1.1.45
   H2O + 4-carboxylatomethylenebut-2-en-4-olide <-> H(+) + maleylacetate  (intracellular)
   Genes: SFHH103_00448

3. catechol:oxygen 1,2-oxidoreductase (MNXR16933_i), EC 1.13.11.1
   2 H(+) + 2-chloro-cis,cis-muconate(2-) <-> 3-chlorocatechol + dioxygen  (intracellular)
   Genes: SFHH103_03577

4. catechol:oxygen 1,2-oxidoreductase (MNXR60295_i), EC 1.13.11.1
   H(+) + 2,3,5-trichloro-cis,cis-muconate(2-) <-> dioxygen + 3,4,6-trichlorocatechol  (intracellular)
   Genes: SFHH103_03577

5. benzene,NADH:oxygene 1,2-oxidoreductase (MNXR7517_i), EC 1.14.12.3
   H(+) + NADH(2-) + benzene + dioxygen <-> cis-1,2-dihydrobenzene-1,2-diol + NAD(+)  (intracellular)
   Genes: SFHH103_04880 or SFHH103_05516 or SFHH103_05517

6. R05446 (MNXR16113_i), EC 1.14.13.-
   H2O + Cl(-) + 5-chlorohydroxyquinol + 2 NAD(+) <-> H(+) + 2 NADH(2-) + 2,5-dichloro-p-quinol + dioxygen  (intracellular)
   Genes: SFHH103_04880 or SFHH103_05517

7. R04258 (MNXR15616_i), EC 1.13.11.1
   2 H(+) + 3-chloro-cis,cis-muconate(2-) <-> 4-chlorocatechol + dioxygen  (intracellular)
   Genes: SFHH103_03577

8. tetrachlorocatechol:oxygen 1,2-oxidoreductase (MNXR61044_i), EC 1.13.11.1
   H(+) + tetrachloro-cis,cis-muconate(2-) <-> dioxygen + tetrachlorocatechol  (intracellular)
   Genes: SFHH103_03577

9. 4-carboxymethylenebut-2-en-4-olide lactonohydrolase (MNXR60296_i), EC 3.1.1.45
   H2O + 2,5-dichloro-trans-dienelactone <-> H(+) + 2,5-dichloro-4-oxohex-2-enedioate(2-)  (intracellular)
   Genes: SFHH103_00448

10. R05511 (MNXR16163_i), EC 3.1.1.45
   H2O + cis-2-chloro-4-carboxylatomethylenebut-2-en-1,4-olide <-> H(+) + 2-chloromaleylacetate  (intracellular)
   Genes: SFHH103_00448

11. R05390 (MNXR16060_i), EC 5.5.1.1
   H(+) + 3-chloro-cis,cis-muconate(2-) <-> CO(2) + Cl(-) + protoanemonin  (intracellular)
   Genes: SFHH103_03575

12. Protoanemonin lactonohydrolase (MNXR41907_i), EC 3.1.1.45
   H2O + protoanemonin <-> H(+) + cis-Acetylacrylate  (intracellular)
   Genes: SFHH103_00448

13. Chloroacetic acid halidohydrolase (MNXR9912_i), EC 3.8.1.10, 3.8.1.2, 3.8.1.3, 3.8.1.9
   H(+) + glycolate + Cl(-) <-> chloroacetate + H2O  (intracellular)
   Genes: SFHH103_00612 or SFHH103_00662 or SFHH103_06193 or SFHH103_06603

14. 2,3,5-trichlorodienelactone lactonohydrolase (MNXR61046_i), EC 3.1.1.45
   H2O + 2,3,5-Trichlorodienelactone <-> H(+) + 2,3,5-trichloromaleylacetic acid  (intracellular)
   Genes: SFHH103_00448

Genes: SFHH103_00448, SFHH103_03577, SFHH103_00612, SFHH103_00662, SFHH103_06193, SFHH103_06603, SFHH103_04880, SFHH103_05516, SFHH103_05517, SFHH103_03575